Cardiolipin Biosynthesis CL(i-15:0/23:0/i-24:0/i-24:0) (SMP0345189)

Organism: Mus musculus
Category: Metabolite Pathway / Metabolic

Summary
Cardiolipin (CL) is an important component of the inner mitochondrial membrane where it constitutes about 20% of the total lipid composition. It is essential for the optimal function of numerous enzymes that are involved in mitochondrial energy metabolism (Wikipedia). Cardiolipin biosynthesis occurs mainly in the mitochondria, but there also exists an alternative synthesis route for CDP-diacylglycerol that takes place in the endoplasmic reticulum. This second route may supplement this pathway. All membrane-localized enzymes are coloured dark green in the image. First, dihydroxyacetone phosphate (or glycerone phosphate) from glycolysis is used by the cytosolic enzyme glycerol-3-phosphate dehydrogenase [NAD(+)] to synthesize sn-glycerol 3-phosphate. Second, the mitochondrial outer membrane enzyme glycerol-3-phosphate acyltransferase esterifies an acyl-group to the sn-1 position of sn-glycerol 3-phosphate to form 1-acyl-sn-glycerol 3-phosphate (lysophosphatidic acid or LPA). Third, the enzyme 1-acyl-sn-glycerol-3-phosphate acyltransferase converts LPA into phosphatidic acid (PA or 1,2-diacyl-sn-glycerol 3-phosphate) by esterifying an acyl-group to the sn-2 position of the glycerol backbone. PA is then transferred to the inner mitochondrial membrane to continue cardiolipin synthesis. Fourth, magnesium-dependent phosphatidate cytidylyltransferase catalyzes the conversion of PA into CDP-diacylglycerol. Fifth, CDP-diacylglycerol--glycerol-3-phosphate 3-phosphatidyltransferase synthesizes phosphatidylglycerophosphate (PGP). Sixth, phosphatidylglycerophosphatase and protein-tyrosine phosphatase dephosphorylates PGP to form phosphatidylglycerol (PG). Last, cardiolipin synthase catalyzes the synthesis of cardiolipin by transferring a phosphatidyl group from a second CDP-diacylglycerol to PG. It requires a divalent metal cation cofactor.

Proteins
Glycerol-3-phosphate dehydrogenase [NAD(+)], cytoplasmic (Gpd1, P13707); Glycerol-3-phosphate dehydrogenase [NAD(+)], cytoplasmic (Gpd1, Q5DTS5); 1-Acyl-sn-glycerol-3-phosphate acyltransferase epsilon (Agpat5, Q9D1E8); 1-acyl-sn-glycerol-3-phosphate acyltransferase epsilon (Agpat5, Q8CGN6); Phosphatidate cytidylyltransferase 2 (Cds2, Q99L43); Phosphatidate cytidylyltransferase 2 (Cds2, Q6NSU1); CDP-diacylglycerol--glycerol-3-phosphate 3-phosphatidyltransferase, mitochondrial (Pgs1, Q8BHF7); CDP-diacylglycerol--glycerol-3-phosphate 3-phosphatidyltransferase, mitochondrial (Pgs1, Q8R4R7); Phosphatidylglycerophosphatase and protein-tyrosine phosphatase 1 (Ptpmt1, Q66GT5); Phosphatidylglycerophosphatase and protein-tyrosine phosphatase 1 (Ptpmt1, Q9D622); Glycerol-3-phosphate acyltransferase; Cardiolipin synthase

Genes in the diagram
Gpam, Crls1

Metabolites
CDP-DG(i-24:0/i-24:0); Coenzyme A; Cytidine monophosphate; Cytidine triphosphate; Dihydroxyacetone phosphate; Glycerol 3-phosphate; Hydrogen Ion; Isopentadecanoyl-CoA; LysoPA(i-15:0/0:0); NAD; NADH; PG(16:0/16:0); Phosphate; Pyrophosphate; Water

Reactions among these elements
1. Dihydroxyacetone phosphate + NADH => Glycerol 3-phosphate + NAD; enzyme: Glycerol-3-phosphate dehydrogenase [NAD(+)], cytoplasmic (Gpd1)
2. Isopentadecanoyl-CoA + Glycerol 3-phosphate => Coenzyme A + LysoPA(i-15:0/0:0); enzyme: Glycerol-3-phosphate acyltransferase

References
PMID 3027100, PMID 3755721, PMID 3015943, PMID 1721057, PMID 16682971, PMID 16141072